One subsystem of KBase model GCF_000785495.1, a genome-scale metabolic model of Pimelobacter simplex: 14 reactions and 12 genes.
The model file names no subsystems; reactions are grouped by the subsystem or pathway that their identifiers have in BiGG, VMH, KEGG or MetaCyc, so a group may be only a fragment of its pathway.

reaction | equation | compartment | EC | gene rule | PMID
acetyl-CoA:L-serine O-acetyltransferase | Acetyl-CoA + L-Serine -> CoA + O-Acetyl-L-serine | cytosol | 2.3.1.30 | KR76_RS22590 | -
O3-acetyl-L-serine:hydrogen-sulfide 2-amino-2-carboxyethyltransferase | H2S + O-Acetyl-L-serine -> Acetate + L-Cysteine | cytosol | 2.5.1.47, 2.5.1.65 | KR76_RS25260 and KR76_RS08150 | -
O-Acetyl-L-homoserine succinate-lyase (adding cysteine) | L-Cysteine + O-Acetyl-L-homoserine <-> Acetate + H+ + Cystathionine | cytosol | 2.5.1.48 | KR76_RS18420 | -
L-Cysteine hydrogen-sulfide-lyase (deaminating; pyruvate-forming) | H2O + L-Cysteine -> NH3 + Pyruvate + H+ + H2S | cytosol | 4.1.99.1, 4.4.1.1, 4.4.1.28 | KR76_RS20640 | -
O4-succinyl-L-homoserine:hydrogen sulfide S-(3-amino-3-carboxypropyl)transferase | H2S + O-Succinyl-L-homoserine -> Succinate + Homocysteine | cytosol | 2.5.1.-, 2.5.1.48 | KR76_RS18085 | -
5-Methyltetrahydrofolate:L-homocysteine S-methyltransferase | Homocysteine + 5-Methyltetrahydrofolate <-> L-Methionine + Tetrahydrofolate | cytosol | 2.1.1.13 | metH | -
ATP:L-methionine S-adenosyltransferase | H2O + ATP + L-Methionine -> Phosphate + PPi + S-Adenosyl-L-methionine + H+ | cytosol | 2.5.1.6 | metK | -
L-methionine:oxidized-thioredoxin S-oxidoreductase | H2O + L-Methionine + trdox <-> L-Methionine S-oxide + trdrd | cytosol | 1.8.4.13, 1.8.4.14 | msrA | -
O-acetyl-L-homoserine acetate-lyase (L-homocysteine forming) | H2S2O3 + O-Acetyl-L-homoserine + trdrd -> Acetate + H+ + Sulfite + Homocysteine + trdox | cytosol | - | KR76_RS18085 | -
S-Adenosyl-L-homocysteine hydrolase | H2O + S-Adenosyl-homocysteine <-> Homocysteine + Adenosine | cytosol | 3.3.1.1 | ahcY | -
2-keto-4-methylthiobutyrate transamination | L-Glutamate + 4-methylthio 2-oxobutyrate <-> 2-Oxoglutarate + L-Methionine | cytosol | 2.6.1.5, 2.6.1.57 | KR76_RS23660 | -
O-acetyl-L-homoserine:hydrogen sulfide S-(3-amino-3-carboxypropyl)transferase | H2S + O-Acetyl-L-homoserine -> Acetate + Homocysteine | cytosol | 2.5.1.49, 4.2.99.10 | KR76_RS18085 | -
O-Succinyl-L-homoserine succinate-lyase (deaminating; 2-oxobutanoate-forming) | H2O + O-Succinyl-L-homoserine -> NH3 + Succinate + H+ + 2-Oxobutyrate | cytosol | 2.5.1.48, 4.3.1.- | KR76_RS18420 | -
Acetyl-CoA:L-homoserine O-acetyltransferase | Acetyl-CoA + L-Homoserine -> CoA + O-Acetyl-L-homoserine | cytosol | 2.3.1.31 | metX | -

Genes: KR76_RS22590, KR76_RS25260, KR76_RS08150, KR76_RS18085, KR76_RS20640, metK, KR76_RS18420, msrA, metX, KR76_RS23660, metH, ahcY

Subsystem: Cysteine and methionine metabolism